Lactobacillus plantarum strain PS128 (Tjmoutinho/Lactobacillus), a genome-scale metabolic model of Lactiplantibacillus plantarum: subsystems with one or two reactions
The model file names no subsystems; reactions are grouped by the subsystem or pathway that their identifiers have in BiGG, VMH, KEGG or MetaCyc, so a group may be only a fragment of its pathway.

Biosynthesis of siderophore group nonribosomal peptides
1. Isochorismate pyruvate-hydrolase, EC 3.3.2.1
   H2O + Isochorismate → Pyruvate + 2,3-Dihydroxy-2,3-dihydrobenzoate  (cytosol)
   Genes: 1590_._148_._peg_._621

Limonene and pinene degradation
1. trans-2-Methyl-5-isopropylhexa-2,5-dienal dehydrogenase, EC 1.2.1.-
   H2O + NAD + trans-2-Methyl-5-isopropylhexa-2,5-dienal ⇌ NADH + 2 H+ + trans-2-Methyl-5-isopropylhexa-2,5-dienoic acid  (cytosol)
   Genes: 1590_._148_._peg_._2615
2. cis-2-Methyl-5-isopropylhexa-2,5-dienal dehydrogenase, EC 1.2.1.-
   H2O + NAD + cis-2-Methyl-5-isopropylhexa-2,5-dienal ⇌ NADH + 2 H+ + cis-2-Methyl-5-isopropylhexa-2,5-dienoic acid  (cytosol)
   Genes: 1590_._148_._peg_._2615

S-adenosyl-L-methionine cycle I
1. S-ribosylhomocysteine lyase, EC 4.4.1.21
   S-Ribosylhomocysteine → Homocysteine + 4-5-dihydroxy-2-3-pentanedione  (cytosol)
   Genes: 1590_._148_._peg_._1379

superpathway of purines degradation in plants
1. Guanosine aminohydrolase, EC 3.5.4.15
   H2O + H+ + Guanosine ⇌ NH3 + Xanthosine  (cytosol)
   Genes: 1590_._148_._peg_._2602

homospermidine biosynthesis
1. Spermidine:putrescine 4-aminobutyltransferase (propane-1,3-diamine-forming), EC 2.5.1.44, 2.5.1.45
   Putrescine + Spermidine ⇌ 1,3-Propanediamine + Homospermidine  (cytosol)
   Genes: 1590_._148_._peg_._2667

(aminomethyl)phosphonate degradation
1. diphosphate phosphohydrolase, EC 3.6.1.1
   H2O + PPi → 2 Phosphate + H+  (cytosol)
   Genes: 1590_._148_._peg_._469

Tropane, piperidine and pyridine alkaloid biosynthesis
1. Putrescine:putrescine 4-aminobutyltransferase (ammonia-forming), EC 2.5.1.44
   2 Putrescine ⇌ NH3 + Homospermidine  (cytosol)
   Genes: 1590_._148_._peg_._2667

Ascorbate and aldarate metabolism
1. galactarate hydro-lyase (5-dehydro-4-deoxy-D-glucarate-forming), EC 4.2.1.42
   D-Mucic acid → H2O + 5-Dehydro-4-deoxy-D-glucarate  (cytosol)
   Genes: 1590_._148_._peg_._1011
2. rxn07493, EC 2.7.7.-, 2.7.7.69
   Phosphate + H+ + GDP-L-galactose ⇌ GDP + L-Galactose 1-phosphate  (cytosol)
   Genes: 1590_._148_._peg_._439

2-deoxy-D-glucose 6-phosphate degradation
1. 2-deoxy-D-gluconate 3-dehydrogenase, EC 1.1.1.125
   NAD + 2-Deoxy-D-gluconate ⇌ NADH + H+ + 3-Dehydro-2-deoxy-D-gluconate  (cytosol)
   Genes: 1590_._148_._peg_._2184

pyruvate fermentation to opines
1. N-(D-1-carboxyethyl)-beta-alanine:NAD+ oxidoreductase (beta-alanine-forming), EC 1.5.1.26
   H2O + NAD + beta-Alanopine ⇌ NADH + Pyruvate + H+ + beta-Alanine  (cytosol)
   Genes: 1590_._148_._peg_._443

L-proline biosynthesis II (from arginine)
1. L-Citrulline N5-carbamoyldihydrolase, EC 3.5.1.20
   H2O + 2 H+ + Citrulline ⇌ CO2 + NH3 + Ornithine  (cytosol)
   Genes: 1590_._148_._peg_._1962 or 1590_._148_._peg_._2152 or 1590_._148_._peg_._2290 or 1590_._148_._peg_._2616

poly(ribitol phosphate) wall teichoic acid biosynthesis I (B. subtilis)
1. UDP-N-acetyl-D-mannosamine:N-acetyl-beta-D-glucosaminyldiphosphoundecaprenol beta-1,4-N-acetylmannosaminyltransferase, EC 2.4.1.187
   UDP-N-acetyl-D-mannosamine + Undecaprenyl diphospho N-acetyl-glucosamine ⇌ UDP + N-Acetyl-beta-D-mannosaminyl-1,4-N-acetyl-D- glucosaminyldiphosphoundecaprenol  (cytosol)
   Genes: 1590_._148_._peg_._1523

fructan biosynthesis
1. sucrose:sucrose 1'-beta-D-fructosyltransferase, EC 2.4.1.99
   2 Sucrose ⇌ D-Glucose + 1F-beta-D-Fructosylsucrose  (cytosol)
   Genes: 1590_._148_._peg_._1522 or 1590_._148_._peg_._2782

glycerol degradation I
1. glycerol transport in/out via diffusion reversible
   Glycerol [cytosol] ⇌ Glycerol [extracellular]
   Genes: 1590_._148_._peg_._1027 or 1590_._148_._peg_._1681 or 1590_._148_._peg_._1873 or 1590_._148_._peg_._1928 or 1590_._148_._peg_._2238 or 1590_._148_._peg_._92

citrate lyase activation
1. ATP:3'-dephospho-CoA 5-triphosphoribosyltransferase, EC 2.4.2.52, 2.7.8.25
   ATP + Dephospho-CoA ⇌ Adenine + 2'-(5''-triphosphoribosyl)-3'-dephospho-CoA  (cytosol)
   Genes: 1590_._148_._peg_._2456

Clavulanic acid biosynthesis
1. rxn03762, EC 2.5.1.66
   L-Arginine + Glyceraldehyde3-phosphate ⇌ Phosphate + H+ + L-N2-(2-Carboxyethyl)arginine  (cytosol)
   Genes: 1590_._148_._peg_._1573 or 1590_._148_._peg_._2444

Synthesis and degradation of ketone bodies
1. acetyl-CoA:acetoacetyl-CoA C-acetyltransferase (thioester-hydrolysing, carboxymethyl-forming), EC 2.3.3.10, 4.1.3.5
   H2O + Acetyl-CoA + Acetoacetyl-CoA → CoA + H+ + HMG-CoA  (cytosol)
   Genes: 1590_._148_._peg_._281

Arachidonic acid metabolism
1. Glutathione: 15-HPETE oxidoreductase, EC 1.11.1.9
   2 GSH + 15(S)-HPETE ⇌ H2O + Oxidized glutathione + 15(S)-HETE  (cytosol)
   Genes: 1590_._148_._peg_._1828
2. Glutathione: 5-HPETE oxidoreductase, EC 1.11.1.9
   2 GSH + 5(S)-HPETE ⇌ H2O + Oxidized glutathione + 5-HETE  (cytosol)
   Genes: 1590_._148_._peg_._1828

Ether lipid metabolism
1. rxn07261, EC 2.7.8.1
   CMP + 2 H+ + Plasmenylethanolamine ⇌ CDPethanolamine + 1-Alkenyl-2-acylglycerol  (cytosol)
   Genes: 1590_._148_._peg_._172
2. CDPethanolamine:1-alkyl-2-acylglycerol ethanolaminephosphotransferase, EC 2.7.8.1
   CDPethanolamine + 1-Alkyl-2-acylglycerol ⇌ CMP + 2 H+ + 1-Alkyl-2-acylglycerophosphoethanolamine  (cytosol)
   Genes: 1590_._148_._peg_._172

Lipoic acid metabolism
1. ATP:lipoate adenylyltransferase, EC 2.7.7.63
   ATP + Lipoate ⇌ PPi + Lipoyl-AMP  (cytosol)
   Genes: 1590_._148_._peg_._2674 or 1590_._148_._peg_._2746

succinoglycan biosynthesis
1. UDP galactose:undecaprenyl-phosphate galactose phosphotransferase, EC 2.7.8.6
   UDP-galactose + Undecaprenylphosphate ⇌ UMP + alpha-D-Galactosyl-diphosphoundecaprenol  (cytosol)
   Genes: 1590_._148_._peg_._1004 or 1590_._148_._peg_._122 or 1590_._148_._peg_._248 or 1590_._148_._peg_._983

Polycyclic aromatic hydrocarbon degradation
1. rxn03921, EC 1.2.1.-
   H2O + NAD + 1-Hydroxy-2-naphthaldehyde ⇌ NADH + 2 H+ + 1-Hydroxy-2-naphthoate  (cytosol)
   Genes: 1590_._148_._peg_._2615
2. 2-formylbenzoate:NAD+ oxidoreductase, EC 1.2.1.78
   H2O + NAD + o-Formylbenzoic acid ⇌ NADH + 2 H+ + Phthalate  (cytosol)
   Genes: 1590_._148_._peg_._2615

Chloroalkane and chloroalkene degradation
1. trans-3-Chloro-2-propene-1-ol:NAD+ oxidoreductase, EC 1.1.1.1
   NAD + trans-3-Chloro-2-propene-1-ol ⇌ NADH + H+ + 3-Chloroallyl aldehyde  (cytosol)
   Genes: 1590_._148_._peg_._1726 or 1590_._148_._peg_._2045 or 1590_._148_._peg_._2868 or 1590_._148_._peg_._3013 or 1590_._148_._peg_._3097 or 1590_._148_._peg_._618
2. cis-3-Chloro-2-propene-1-ol:NAD+ oxidoreductase, EC 1.1.1.1
   NAD + cis-3-Chloro-2-propene-1-ol ⇌ NADH + H+ + cis-3-Chloroallyl aldehyde  (cytosol)
   Genes: 1590_._148_._peg_._1726 or 1590_._148_._peg_._2045 or 1590_._148_._peg_._2868 or 1590_._148_._peg_._3013 or 1590_._148_._peg_._3097 or 1590_._148_._peg_._618

Flavone and flavonol biosynthesis
1. S-Adenosyl-L-methionine:5,7,4'-trihydroxyflavone 4'-O-methyltransferase, EC 2.1.1.75
   S-Adenosyl-L-methionine + Apigenin ⇌ S-Adenosyl-homocysteine + H+ + Acacetin  (cytosol)
   Genes: 1590_._148_._peg_._3115 or 1590_._148_._peg_._590

Butanoate metabolism
1. (R)-Acetoin racemase, EC 5.1.2.4
   ACTN ⇌ (S)-Acetoin  (cytosol)
   Genes: 1590_._148_._peg_._652

rubber biosynthesis
1. Farnesyl diphosphate:Isopentenyl diphosphate farnesyl cistransferase, EC 2.5.1.-
   Isopentenyldiphosphate + Farnesyldiphosphate → PPi + H+ + trans,trans,cis-Geranylgeranyl diphosphate  (cytosol)
   Genes: 1590_._148_._peg_._295

Nitrogen metabolism
1. nitrite:NADP+ oxidoreductase, EC 1.7.1.2, 1.7.1.3
   H2O + NADP + Nitrite ⇌ NADPH + H+ + Nitrate  (cytosol)
   Genes: 1590_._148_._peg_._3201

sophoraflavanone G biosynthesis
1. dimethylallyl-diphosphate:leachianone-G 2''-dimethylallyltransferase, EC 2.5.1.71
   DMAPP + Leachianone G ⇌ PPi + H+ + Sophoraflavanone G  (cytosol)
   Genes: 1590_._148_._peg_._691

galactitol degradation
1. galactitol-1-phosphate:NAD+ oxidoreductase, EC 1.1.1.251
   NAD + Galactitol 1-phosphate ⇌ NADH + L-Tagatose 6-phosphate  (cytosol)
   Genes: 1590_._148_._peg_._2143

glycerol degradation V
1. Phosphoenolpyruvate:glycerone phosphotransferase, EC 2.7.1.121
   Phosphoenolpyruvate + Glycerone ⇌ Pyruvate + Glycerone-phosphate  (cytosol)
   Genes: 1590_._148_._peg_._1874 or 1590_._148_._peg_._1874 or 1590_._148_._peg_._1875 or (1590_._148_._peg_._1876 or 1590_._148_._peg_._1877)

Fatty Acid Degradation
1. primary_alcohol:NAD+ oxidoreductase, EC 1.1.1.1, 1.1.1.71
   NAD + 1-Alcohol ⇌ NADH + H+ + RCHO  (cytosol)
   Genes: 1590_._148_._peg_._1726 or 1590_._148_._peg_._2045 or 1590_._148_._peg_._2868 or 1590_._148_._peg_._3013 or 1590_._148_._peg_._3097 or 1590_._148_._peg_._618
2. Acetyl-CoA:acetyl-CoA C-acetyltransferase, EC 2.3.1.9
   2 Acetyl-CoA → CoA + Acetoacetyl-CoA  (cytosol)

heterolactic fermentation
1. rxn11040, EC 1.1.1.343, 1.1.1.44
   NAD + 6-Phospho-D-gluconate ⇌ NADH + CO2 + D-Ribulose5-phosphate  (cytosol)
   Genes: 1590_._148_._peg_._724 or 1590_._148_._peg_._965

ATP biosynthesis
1. F(1)-ATPase, EC 3.6.3.14, 7.1.2.2
   ADP [cytosol] + Phosphate [cytosol] + 4 H+ [extracellular] ⇌ H2O [cytosol] + ATP [cytosol] + 3 H+ [cytosol]
   Genes: 1590_._148_._peg_._2445 and 1590_._148_._peg_._2446 and 1590_._148_._peg_._2447 and 1590_._148_._peg_._2448

D-Alanine metabolism
1. alanine racemase, EC 5.1.1.1
   L-Alanine ⇌ D-Alanine  (cytosol)
   Genes: 1590_._148_._peg_._1562 or 1590_._148_._peg_._740
2. D-AlanineD-Alanine ligase (ADP-forming), EC 6.3.2.4
   ATP + 2 D-Alanine → ADP + Phosphate + H+ + Ala-Ala  (cytosol)

Citrate cycle (TCA cycle)
1. (S)-malate hydro-lyase (fumarate-forming), EC 4.2.1.2
   L-Malate ⇌ H2O + Fumarate  (cytosol)
   Genes: 1590_._148_._peg_._1082

Lipopolysaccharide biosynthesis
1. CTP:3-deoxy-D-manno-octulosonate cytidylyltransferase, EC 2.7.7.38
   CTP + KDO → PPi + H+ + CMP-KDO  (cytosol)
   Genes: 1590_._148_._peg_._296

superpathway of methylglyoxal degradation
1. D-lactate dehydrogenase, EC 1.1.-.-, 1.1.2.4, 1.1.5.-
   D-Lactate + Ubiquinone-8 → Pyruvate + Ubiquinol-8  (cytosol)
   Genes: 1590_._148_._peg_._1290 or 1590_._148_._peg_._289

aerobic respiration I (cytochrome c)
1. dihydronicotinamide adenine dinucleotide-coenzyme Q reductase, EC 1.6.5.2, 1.6.5.3, 1.6.5.9
   NADH + H+ + Ubiquinone-8 → NAD + Ubiquinol-8  (cytosol)
   Genes: 1590_._148_._peg_._1743

dibenzothiophene desulfurization
1. 2'-hydroxybiphenyl-2-sulfinate sulfohydrolase, EC 3.13.1.3
   H2O + 2'-Hydroxybiphenyl-2-sulfinate ⇌ Sulfite + 2-Biphenylol  (cytosol)
   Genes: 1590_._148_._peg_._1852 or 1590_._148_._peg_._1855 or 1590_._148_._peg_._1870 or 1590_._148_._peg_._2078

lactose degradation II
1. 3-Ketolactose galactohydrolase, EC 3.2.1.23
   H2O + 3-Ketolactose ⇌ beta-D-Glucose + 3-Keto-beta-D-galactose  (cytosol)
   Genes: 1590_._148_._peg_._2213

Carotenoid biosynthesis
1. violaxanthin-neoxanthin isomerase (epoxide-opening), EC 5.3.99.9
   Violaxanthin ⇌ Neoxanthin  (cytosol)
   Genes: 1590_._148_._peg_._1485 or 1590_._148_._peg_._3111
2. violaxanthin-neoxanthin isomerase (epoxide-opening), EC 5.3.99.9
   9'-cis-Neoxanthin ⇌ 9-cis-Violaxanthin  (cytosol)
   Genes: 1590_._148_._peg_._1485 or 1590_._148_._peg_._3111

Cyanoamino acid metabolism
1. (Z)-phenylacetaldehyde-oxime hydro-lyase, EC 4.99.1.7
   (Z)-Phenylacetaldehyde oxime ⇌ H2O + Benzyl cyanide  (cytosol)
   Genes: 1590_._148_._peg_._1562

ophiobolin F biosynthesis
1. geranylgeranyl-diphosphate:isopentenyl-diphosphate transtransferase, EC 2.5.1.81
   Isopentenyldiphosphate + Geranylgeranyl diphosphate → PPi + H+ + pendp  (cytosol)
   Genes: (1590_._148_._peg_._1063 or 1590_._148_._peg_._1129) or 1590_._148_._peg_._1128

Metabolism of xenobiotics by cytochrome P450
1. Trichloroethanol:NAD+ oxidoreductase, EC 1.1.1.1
   NADH + H+ + Chloral hydrate ⇌ H2O + NAD + Trichloroethanol  (cytosol)
   Genes: 1590_._148_._peg_._1726 or 1590_._148_._peg_._2045 or 1590_._148_._peg_._2868 or 1590_._148_._peg_._3013 or 1590_._148_._peg_._3097 or 1590_._148_._peg_._618

Glycosphingolipid biosynthesis - ganglio series
1. CMP-N-acetylneuraminate:alpha-N-acetylneuraminyl-2,3-beta-D-galactoside alpha-2,8-N-acetylneuraminyltransferase, EC 2.4.99.8
   CMP-N-acetylneuraminate + GM3 ⇌ CMP + H+ + GD3  (cytosol)
   Genes: 1590_._148_._peg_._670
2. D-Galactosyl-N-acetyl-D-galactosaminyl-(N-acetylneuraminyl)-D- galactosyl-D-glucosylceramide galactohydrolase, EC 3.2.1.23
   H2O + GM1 ⇌ Galactose + GM2  (cytosol)
   Genes: 1590_._148_._peg_._2213

Benzoate degradation
1. 4-Carboxymuconolactone carboxy-lyase, EC 4.1.1.44
   H+ + 4-Carboxymuconolactone → CO2 + 3-oxoadipate-enol-lactone  (cytosol)
   Genes: 1590_._148_._peg_._2849 or 1590_._148_._peg_._3083
2. 4-hydroxybenzoate,NADPH:oxygen oxidoreductase (1-hydroxylating, decarboxylating), EC 1.14.13.64
   H2O + NADP + CO2 + Quinol → NADPH + O2 + 2 H+ + 4-Hydroxybenzoate  (cytosol)

L-methionine salvage from L-homocysteine
1. S-methylmethionine homocysteine transmethylase, EC 2.1.1.10
   Homocysteine + S-Methyl-L-methionine ⇌ 2 L-Methionine + H+  (cytosol)
   Genes: 1590_._148_._peg_._927

Zeatin biosynthesis
1. 2-Isopentenyl-diphosphate:ATP delta2-isopentenyltransferase, EC 2.5.1.-, 2.5.1.112
   ATP + DMAPP ⇌ PPi + H+ + Isopentenyl-ATP  (cytosol)
   Genes: 1590_._148_._peg_._3220
2. 2-Isopentenyl-diphosphate:ADP delta2-isopentenyltransferase, EC 2.5.1.-, 2.5.1.112
   ADP + DMAPP ⇌ PPi + H+ + Isopentenyl-ADP  (cytosol)
   Genes: 1590_._148_._peg_._3220

L-lysine biosynthesis V
1. rxn04658, EC 1.2.1.-
   NADPH + H+ + N2-Acetyl-L-aminoadipyl-delta-phosphate → NADP + Phosphate + N2-Acetyl-L-aminoadipate semialdehyde  (cytosol)
   Genes: 1590_._148_._peg_._2615

Sesquiterpenoid and triterpenoid biosynthesis
1. (2E,6E)-farnesyl-diphosphate lyase [(3E,6E)-alpha-farnesene-forming], EC 4.2.3.46
   Farnesyldiphosphate ⇌ PPi + H+ + alpha-Farnesene  (cytosol)
   Genes: 1590_._148_._peg_._309

Drug metabolism - other enzymes
1. 5-fluorouridine monophosphate:diphosphate phospho-alpha-D-ribosyl-transferase, EC 2.4.2.10
   PRPP + 5-FU ⇌ PPi + 5-Fluorouridine monophosphate  (cytosol)
   Genes: 1590_._148_._peg_._2737
2. 5'-deoxy-5-fluorocytidine aminohydrolase, EC 3.5.4.5
   H2O + H+ + 5'-Deoxy-5-fluorocytidine ⇌ NH3 + Doxifluridine  (cytosol)
   Genes: 1590_._148_._peg_._673

Styrene degradation
1. AMID5, EC 3.5.1.4
   H2O + Acrylamide → NH3 + Acrylate  (cytosol)
   Genes: 1590_._148_._peg_._1622

C5-Branched dibasic acid metabolism
1. methyloxaloacetate carboxy-lyase (2-oxobutanoate-forming), EC 4.1.1.3
   CO2 + 2-Oxobutyrate ⇌ H+ + Methyloxaloacetate  (cytosol)
   Genes: 1590_._148_._peg_._557

Tyrosine metabolism
1. 4-Hydroxyphenylpyruvate:oxygen oxidoreductase (decarboxylating), EC 1.2.3.13
   O2 + 2 p-hydroxyphenylpyruvate ⇌ 2 CO2 + 2 4-Hydroxyphenylacetate  (cytosol)
   Genes: 1590_._148_._peg_._1308 or 1590_._148_._peg_._1310 or 1590_._148_._peg_._2114 or 1590_._148_._peg_._2116 or 1590_._148_._peg_._2663
2. 3,4-Dihydroxyphenylethyleneglycol:NAD+ oxidoreductase, EC 1.1.1.1
   NAD + 3,4-Dihydroxyphenylethyleneglycol ⇌ NADH + H+ + 3,4-Dihydroxymandelaldehyde  (cytosol)
   Genes: 1590_._148_._peg_._1726 or 1590_._148_._peg_._2045 or 1590_._148_._peg_._2868 or 1590_._148_._peg_._3013 or 1590_._148_._peg_._3097 or 1590_._148_._peg_._618

sedoheptulose bisphosphate bypass
1. ATP:Sedoheptulose 7-phosphate 1-phosphotransferase, EC 2.7.1.11
   ATP + Sedoheptulose7-phosphate ⇌ ADP + H+ + Sedoheptulose 1,7-bisphosphate  (cytosol)
   Genes: 1590_._148_._peg_._418 or (1590_._148_._peg_._1170 or 1590_._148_._peg_._903)

pentose phosphate pathway (oxidative branch) I
1. D-glucose-6-phosphate:NADP+ 1-oxidoreductase, EC 1.1.1.363, 1.1.1.49
   NADP + D-glucose-6-phosphate ⇌ NADPH + H+ + 6-phospho-D-glucono-1-5-lactone  (cytosol)
   Genes: 1590_._148_._peg_._2703

superpathway of pentose and pentitol degradation
1. D-Arabinonate hydro-lyase, EC 4.2.1.5
   D-Arabinonate ⇌ H2O + 2-Dehydro-3-deoxy-D-xylonate  (cytosol)
   Genes: 1590_._148_._peg_._1900

L-leucine degradation I
1. 4-methyl-2-oxopentanoate:NAD+ oxidoreductase (CoA-mehtylpropanoylating), EC 1.2.1.25
   NAD + CoA + 4MOP → NADH + CO2 + Isovaleryl-CoA  (cytosol)

enterobacterial common antigen biosynthesis
1. UDP-N-acetyl-D-glucosamine:undecaprenyl-phosphate N-acetyl-D-glucosamine phosphotransferase, EC 2.7.8.33
   UDP-N-acetylglucosamine + Undecaprenylphosphate → UMP + Undecaprenyl diphospho N-acetyl-glucosamine  (cytosol)

superpathway of ergosterol biosynthesis I
1. Squalene synthase, EC 2.5.1.21
   NADP + 2 PPi + H+ + Supraene → NADPH + 2 Farnesyldiphosphate  (cytosol)

L-isoleucine degradation I
1. (S)-3-methyl-2-oxopentanoate:NAD+ 2-oxidoreductase (CoA-methylbutanoylating), EC 1.2.1.-, 1.2.1.25
   NAD + CoA + 3MOP → NADH + CO2 + 2-Methylbutyryl-CoA  (cytosol)